Alternate Carbon and Nitrogen source, Amines and Polyamines Metabolism in an organism or community that the file does not name
Subsystem of SRR9206426.asm1 (Gibbons-Lab/2021_microbiome_course_data), a genome-scale metabolic model of an organism or community that the file does not name. It holds 8 reactions and 2 genes.
The model file names no subsystems; reactions are grouped by the subsystem or pathway that their identifiers have in BiGG, VMH, KEGG or MetaCyc, so a group may be only a fragment of its pathway.

1. CHOLINE-SULFATASE-RXN, EC 3.1.6.6
   Choline sulfate + H2O => Choline + H+ + Sulfate  (cytosol)
   Genes: k141_43_279
   Rhea 20820, 20821; KEGG R01028; MetaNetX MNXR96704

2. Carnitine 3 dehydrogenase
   L-Carnitine + NAD+ => 3 dehydrocarnitine + H+ + NADH  (cytosol)

3. 3 oxoacid CoA transferase  Succinyl CoA dehydrocarnitine
   3 dehydrocarnitine + Succinyl-CoA => 3 dehydrocarnitine coenzyme A + Succinate  (cytosol)

4. Glycine betaine CoA C acetyltransferase
   CoA + 3 dehydrocarnitine coenzyme A <=> Acetyl-CoA + Glycine betaine coenzyme A  (cytosol)

5. Glycine betaine CoA thioesterase
   Glycine betaine coenzyme A + H2O => CoA + Glycine betaine + H+  (cytosol)

6. Glycine betaine demethylase
   Glycine betaine + H2O + O2 => N,N-Dimethylglycine + Formaldehyde + Hydrogen peroxide  (cytosol)
   Genes: k141_26_282

7. Dimethylglycine dehydrogenase
   N,N-Dimethylglycine + H2O + NAD+ <=> Formaldehyde + H+ + NADH + Sarcosine  (cytosol)

8. Sarcosine oxidase  tetrahydrofolate dependent
   O2 + Sarcosine + 5,6,7,8-Tetrahydrofolate => Glycine + Hydrogen peroxide + 5,10-Methylenetetrahydrofolate  (cytosol)